De Novo Triacylglycerol Biosynthesis TG(14:0/18:4(6Z,9Z,12Z,15Z)/22:4(7Z,10Z,13Z,16Z)) (SMP0088191, PW089210)

Organism: Rattus norvegicus
Category: Metabolic

Description:
A triglyceride (TG, triacylglycerol, TAG, or triacylglyceride) is an ester derived from glycerol and three fatty acids. Triglycerides are the main constituents of body fat in humans and other animals, as well as vegetable fat. They are also present in the blood to enable the bidirectional transference of adipose fat and blood glucose from the liver, and are a major component of human skin oils (Wikipedia). De novo biosynthesis of triglycerides is also known as the phosphatidic acid pathway, and it is mainly associated with the liver and adipose tissue. All membrane-localized enzymes are coloured dark green in the image. First, dihydroxyacetone phosphate (or glycerone phosphate) from glycolysis is used by the cytosolic enzyme glycerol-3-phosphate dehydrogenase [NAD(+)] to synthesize sn-glycerol 3-phosphate. Second, the mitochondrial outer membrane enzyme glycerol-3-phosphate acyltransferase esterifies an acyl-group to the sn-1 position of sn-glycerol 3-phosphate to form 1-acyl-sn-glycerol 3-phosphate (lysophosphatidic acid or LPA). The next three steps are localized to the endoplasmic reticulum membrane. The enzyme 1-acyl-sn-glycerol-3-phosphate acyltransferase converts LPA into phosphatidic acid (1,2-diacyl-sn-glycerol 3-phosphate) by esterifying an acyl-group to the sn-2 position of the glycerol backbone. Next, magnesium-dependent phosphatidate phosphatase catalyzes the conversion of phosphatidic acid into diacylglycerol. Last, the enzyme diacylglycerol O-acyltransferase synthesizes triacylglycerol from diacylglycerol and a fatty acyl-CoA.

Proteins:
Glycerol-3-phosphate dehydrogenase [NAD(+)] (Gpd1l, D3ZAP9); Glycerol-3-phosphate acyltransferase 2, mitochondrial (Gpat2, D3ZI76); 1-acylglycerol-3-phosphate O-acyltransferase 1; Lipin 2; Diacylglycerol O-acyltransferase 1 (Dgat1, Q9ERM3)

Metabolites:
Adrenoyl-CoA; Coenzyme A; DG(14:0/18:4(6Z,9Z,12Z,15Z)/0:0); Dihydroxyacetone phosphate; Glycerol 3-phosphate; Hydrogen Ion; LPA(14:0/0:0); NAD; NADH; PA(14:0/18:4(6Z,9Z,12Z,15Z)); Phosphate; Stearidonoyl-CoA; TG(14:0/18:4(6Z,9Z,12Z,15Z)/22:4(7Z,10Z,13Z,16Z)); Tetradecanoyl-CoA; Water

Reactions and transport:
1. NADH + Dihydroxyacetone phosphate + Hydrogen Ion => NAD + Glycerol 3-phosphate; catalyst: Glycerol-3-phosphate dehydrogenase [NAD(+)], cytoplasmic (Gpd1l)
2. Tetradecanoyl-CoA + Glycerol 3-phosphate => Coenzyme A + LPA(14:0/0:0); catalyst: Glycerol-3-phosphate acyltransferase 2, mitochondrial (Gpat2)
3. Transport: LPA(14:0/0:0) [Mitochondrial Outer Membrane] => LPA(14:0/0:0) [Endoplasmic Reticulum Membrane]
4. LPA(14:0/0:0) + Stearidonoyl-CoA => Coenzyme A + PA(14:0/18:4(6Z,9Z,12Z,15Z)); catalyst: 1-acylglycerol-3-phosphate O-acyltransferase 1
5. PA(14:0/18:4(6Z,9Z,12Z,15Z)) + Water => Phosphate + DG(14:0/18:4(6Z,9Z,12Z,15Z)/0:0); catalyst: Lipin 2
6. Adrenoyl-CoA + DG(14:0/18:4(6Z,9Z,12Z,15Z)/0:0) => Coenzyme A + TG(14:0/18:4(6Z,9Z,12Z,15Z)/22:4(7Z,10Z,13Z,16Z)); catalyst: Diacylglycerol O-acyltransferase (Dgat1)

Linked pathways:
Glycolysis via Dihydroxyacetone phosphate